Biosynthesis of nucleotide sugars - Bacteroides xylanisolvens
KEGG pathway bxy01250
Organism: Bacteroides xylanisolvens (Prokaryotes > Bacteria > Bacteroidota > Bacteroides)
The steps and any description are KEGG's general ones. This genome's genes are matched to them by orthology.
Class: Pathway map

CMP-KDO biosynthesis, ribulose-5P => CMP-KDO (module M00063, complete in this genome):
Step 1: D-Ribulose 5-phosphate => D-Arabinose 5-phosphate. D-Arabinose 5-phosphate <=> D-Ribulose 5-phosphate (R01530, EC 5.3.1.13). Catalysed by arabinose-5-phosphate isomerase: BXY_25450.
Step 2: D-Arabinose 5-phosphate => 3-Deoxy-D-manno-octulosonate 8-phosphate. 3-Deoxy-D-manno-octulosonate 8-phosphate + Orthophosphate <=> Phosphoenolpyruvate + D-Arabinose 5-phosphate + H2O (R03254, EC 2.5.1.55). Catalysed by 2-dehydro-3-deoxyphosphooctonate aldolase (KDO 8-P synthase): BXY_34340.
Step 3: 3-Deoxy-D-manno-octulosonate 8-phosphate => 3-Deoxy-D-manno-octulosonate. 3-Deoxy-D-manno-octulosonate 8-phosphate + H2O <=> 3-Deoxy-D-manno-octulosonate + Orthophosphate (R03350, EC 3.1.3.45). Catalysed by 3-deoxy-D-manno-octulosonate 8-phosphate phosphatase (KDO 8-P phosphatase): BXY_46780.
Step 4: 3-Deoxy-D-manno-octulosonate => CMP-3-deoxy-D-manno-octulosonate. CTP + 3-Deoxy-D-manno-octulosonate <=> Diphosphate + CMP-3-deoxy-D-manno-octulosonate (R03351, EC 2.7.7.38). Catalysed by 3-deoxy-manno-octulosonate cytidylyltransferase (CMP-KDO synthetase): BXY_03260.

dTDP-L-Rha biosynthesis, Glc-1P => dTDP-L-Rha (module M00793, complete in this genome):
Step 1: D-Glucose 1-phosphate => dTDP-glucose. dTTP + D-Glucose 1-phosphate <=> Diphosphate + dTDP-glucose (R02328, EC 2.7.7.24). Catalysed by glucose-1-phosphate thymidylyltransferase: BXY_03010, BXY_13590.
Step 2: dTDP-glucose => dTDP-4-oxo-6-deoxy-D-glucose. dTDP-glucose <=> dTDP-4-oxo-6-deoxy-D-glucose + H2O (R06513, EC 4.2.1.46). Catalysed by dTDP-glucose 4,6-dehydratase: BXY_03040, BXY_13580.
Step 3: dTDP-4-oxo-6-deoxy-D-glucose <=> dTDP-4-dehydro-beta-L-rhamnose (R06514, EC 5.1.3.13). Catalysed by dTDP-4-dehydrorhamnose 3,5-epimerase: BXY_05500.
Step 4: dTDP-4-dehydro-beta-L-rhamnose => dTDP-L-rhamnose. dTDP-L-rhamnose + NADP+ <=> dTDP-4-dehydro-beta-L-rhamnose + NADPH + H+ (R02777, EC 1.1.1.133). Catalysed by dTDP-4-dehydrorhamnose reductase: BXY_02780, BXY_03030, BXY_47070.

GDP-Man biosynthesis, Man => GDP-Man (module M01015, complete in this genome):
Step 1: D-Mannose => D-Mannose 6-phosphate. ATP + D-Mannose <=> ADP + D-Mannose 6-phosphate (R01326, EC 2.7.1.1). Catalysed by hexokinase: BXY_18040.
Step 2: D-Mannose 6-phosphate <=> D-Mannose 1-phosphate (R01818, EC 5.4.2.8). Catalysed by phosphomannomutase: BXY_30710.
Step 3: D-Mannose 1-phosphate => GDP-mannose. GTP + D-Mannose 1-phosphate <=> Diphosphate + GDP-mannose (R00885, EC 2.7.7.13). Catalysed by mannose-1-phosphate guanylyltransferase: BXY_01220, BXY_19320.

GDP-L-Fuc biosynthesis, GDP-Man => GDP-L-Fuc (module M01016, complete in this genome):
Step 1: GDP-mannose => GDP-4-dehydro-6-deoxy-D-mannose. GDP-mannose <=> GDP-4-dehydro-6-deoxy-D-mannose + H2O (R00888, EC 4.2.1.47). Catalysed by GDPmannose 4,6-dehydratase: BXY_03170.
Step 2: GDP-4-dehydro-6-deoxy-D-mannose => GDP-L-fucose. GDP-L-fucose + NADP+ <=> GDP-4-dehydro-6-deoxy-D-mannose + NADPH + H+ (R05692, EC 1.1.1.271). Catalysed by GDP-L-fucose synthase: BXY_08950.

UDP-GlcA/GalA biosynthesis, UDP-Glc => UDP-GlcA => UDP-GalA (module M00999, complete in this genome):
Step 1: UDP-glucose => UDP-glucuronate. UDP-glucose + H2O + 2 NAD+ <=> UDP-glucuronate + 2 NADH + 2 H+ (R00286, EC 1.1.1.22). Catalysed by UDPglucose 6-dehydrogenase: BXY_03150, BXY_05490, BXY_15950.
Step 2: UDP-glucuronate <=> UDP-D-galacturonate (R01385, EC 5.1.3.6). Catalysed by UDP-glucuronate 4-epimerase: BXY_03140, BXY_08450.

UDP-Galf biosynthesis, UDP-Glc => UDP-Galf (module M01004, complete in this genome):
Step 1: UDP-glucose <=> UDP-alpha-D-galactose (R00291, EC 5.1.3.2). Catalysed by UDP-glucose 4-epimerase: BXY_01940.
Step 2: UDP-alpha-D-galactose <=> UDP-alpha-D-galactofuranose (R00505, EC 5.4.99.9). Catalysed by UDP-galactopyranose mutase: BXY_16060.

GDP-L-Fuc biosynthesis, L-Fuc => GDP-L-Fuc (module M01001, complete in this genome):
Step 1: L-Fucose => L-Fucose 1-phosphate. ATP + L-Fucose <=> ADP + L-Fucose 1-phosphate (R03161, EC 2.7.1.52). Catalysed by fucokinase / fucose-1-phosphate guanylyltransferase: BXY_11610.
Step 2: L-Fucose 1-phosphate => GDP-L-fucose. GTP + L-Fucose 1-phosphate <=> Diphosphate + GDP-L-fucose (R01951, EC 2.7.7.30). Catalysed by fucokinase / fucose-1-phosphate guanylyltransferase: BXY_11610.

UDP-MurNAc biosynthesis, Fru-6P => UDP-MurNAc (module M00995, partly present):
Step 1: D-Fructose 6-phosphate => D-Glucosamine 6-phosphate. L-Glutamine + D-Fructose 6-phosphate <=> L-Glutamate + D-Glucosamine 6-phosphate (R00768, EC 2.6.1.16). Catalysed by glutamine---fructose-6-phosphate transaminase (isomerizing): BXY_01180.
Step 2: D-Glucosamine 6-phosphate => alpha-D-Glucosamine 1-phosphate. Reaction R02060. No gene is listed for this step.
Step 3: alpha-D-Glucosamine 1-phosphate => N-Acetyl-alpha-D-glucosamine 1-phosphate. Reaction R05332. No gene is listed for this step.
Step 4: N-Acetyl-alpha-D-glucosamine 1-phosphate => UDP-N-acetyl-alpha-D-glucosamine. Reaction R00416. No gene is listed for this step.
Step 5: UDP-N-acetyl-alpha-D-glucosamine => UDP-N-acetyl-3-(1-carboxyvinyl)-D-glucosamine. Phosphoenolpyruvate + UDP-N-acetyl-alpha-D-glucosamine <=> UDP-N-acetyl-3-(1-carboxyvinyl)-D-glucosamine + Orthophosphate (R00660, EC 2.5.1.7). Catalysed by UDP-N-acetylglucosamine 1-carboxyvinyltransferase: BXY_13480.
Step 6: UDP-N-acetyl-3-(1-carboxyvinyl)-D-glucosamine => UDP-N-acetylmuramate. UDP-N-acetylmuramate + NAD+ <=> UDP-N-acetyl-3-(1-carboxyvinyl)-D-glucosamine + NADH + H+ (R03191, EC 1.3.1.98). Catalysed by UDP-N-acetylmuramate dehydrogenase: BXY_43400. Alternatively: UDP-N-acetylmuramate + NADP+ <=> UDP-N-acetyl-3-(1-carboxyvinyl)-D-glucosamine + NADPH + H+ (R03192, EC 1.3.1.98). Catalysed by UDP-N-acetylmuramate dehydrogenase: BXY_43400.

UDP-Glc biosynthesis, Glc => UDP-Glc (module M00549, partly present):
Step 1: alpha-D-Glucose => alpha-D-Glucose 6-phosphate. ATP + alpha-D-Glucose <=> ADP + alpha-D-Glucose 6-phosphate (R01786, EC 2.7.1.1, 2.7.1.2). Catalysed by hexokinase: BXY_18040; glucokinase: BXY_11840, BXY_17300, BXY_26120, BXY_37610.
Step 2: alpha-D-Glucose 6-phosphate => D-Glucose 1-phosphate. D-Glucose 1-phosphate <=> alpha-D-Glucose 6-phosphate (R00959, EC 5.4.2.2). Catalysed by phosphoglucomutase: BXY_45690.
Step 3: D-Glucose 1-phosphate => UDP-glucose. Reaction R00289. No gene is listed for this step.

Further reactions:
- Sedoheptulose 7-phosphate <=> D-glycero-beta-D-manno-Heptose 7-phosphate (R05645, EC 5.3.1.28). Catalysed by D-sedoheptulose 7-phosphate isomerase: BXY_26110.
- D-Fructose 6-phosphate <=> D-Mannose 6-phosphate. D-Mannose 6-phosphate <=> D-Fructose 6-phosphate (R00772, EC 5.3.1.8). Catalysed by mannose-6-phosphate isomerase: BXY_15760.
- Sedoheptulose 7-phosphate <=> D-glycero-alpha-D-manno-Heptose 7-phosphate (R09769, EC 5.3.1.28). Catalysed by D-sedoheptulose 7-phosphate isomerase: BXY_26110.
- UDP-glucuronate => UDP-D-xylose. UDP-glucuronate <=> UDP-D-xylose + CO2 (R01384, EC 4.1.1.35). Catalysed by UDP-glucuronate decarboxylase: BXY_06780.
- alpha-D-Galactose => alpha-D-Galactose 1-phosphate. ATP + alpha-D-Galactose <=> ADP + alpha-D-Galactose 1-phosphate (R01092, EC 2.7.1.6). Catalysed by galactokinase: BXY_15730.
- UDP-N-acetyl-alpha-D-glucosamine <=> UDP-N-acetyl-D-mannosamine (R00420, EC 5.1.3.14). Catalysed by UDP-N-acetylglucosamine 2-epimerase (non-hydrolysing): BXY_07850, BXY_43130.
- alpha-D-Glucose 6-phosphate <=> D-Fructose 6-phosphate (R13199, EC 5.3.1.9). Catalysed by glucose-6-phosphate isomerase: BXY_11650.
- UDP-L-arabinose <=> UDP-L-arabinofuranose (R09009, EC 5.4.99.9). Catalysed by UDP-galactopyranose mutase: BXY_16060.
- D-Fructose => D-Fructose 6-phosphate. ATP + D-Fructose <=> ADP + D-Fructose 6-phosphate (R00760, EC 2.7.1.1, 2.7.1.4). Catalysed by hexokinase: BXY_18040; fructokinase: BXY_14300, BXY_25440, BXY_35600.
- D-Glucosamine => D-Glucosamine 6-phosphate. ATP + D-Glucosamine <=> ADP + D-Glucosamine 6-phosphate (R01961, EC 2.7.1.1). Catalysed by hexokinase: BXY_18040.

Modules complete in this genome:
- CMP-KDO biosynthesis, ribulose-5P => CMP-KDO (M00063)
- dTDP-L-Rha biosynthesis, Glc-1P => dTDP-L-Rha (M00793)
- GDP-L-Fuc biosynthesis, GDP-Man => GDP-L-Fuc (M01016)
- UDP-GlcA/GalA biosynthesis, UDP-Glc => UDP-GlcA => UDP-GalA (M00999)
- UDP-Galf biosynthesis, UDP-Glc => UDP-Galf (M01004)
- GDP-Man biosynthesis, Man => GDP-Man (M01015)
- GDP-L-Fuc biosynthesis, L-Fuc => GDP-L-Fuc (M01001)
- GDP-Man biosynthesis, Fru-6P => GDP-Man (M01000)
